Cysteine and methionine metabolism - Escherichia coli O111:H- 11128 (EHEC)
KEGG pathway eoi00270
Organism: Escherichia coli O111:H- 11128 (EHEC) (Prokaryotes > Bacteria > Enterobacteria > Escherichia)
Derived from the reference map by orthology, which does not show that the pathway is active here.
Class: Metabolism > Amino acid metabolism

Cysteine and methionine are sulfur-containing amino acids. Cysteine is synthesized from serine through different pathways in different organism groups. In bacteria and plants, cysteine is converted from serine (via acetylserine) by transfer of hydrogen sulfide. In animals, methionine-derived homocysteine is used as sulfur source and its condensation product with serine (cystathionine) is converted to cysteine. Cysteine is metabolized to pyruvate in multiple routes. Methionine is an essential amino acid, which animals cannot synthesize. In bacteria and plants, methionine is synthesized from aspartate. S-Adenosylmethionine (SAM), synthesized from methionine and ATP, is a methyl group donor in many important transfer reactions including DNA methylation for regulation of gene expression. SAM may also be used to regenerate methionine in the methionine salvage pathway.

Methionine biosynthesis, aspartate => homoserine => methionine (module M00017, complete in this genome):
(1) L-Aspartate => 4-Phospho-L-aspartate. ATP + L-Aspartate <=> ADP + 4-Phospho-L-aspartate (R00480, EC 2.7.2.4). Catalysed by aspartate kinase: lysC (ECO111_4846); bifunctional aspartokinase / homoserine dehydrogenase 1: thrA (ECO111_0002); bifunctional aspartokinase / homoserine dehydrogenase 2: metL (ECO111_4766).
(2) 4-Phospho-L-aspartate => L-Aspartate 4-semialdehyde. L-Aspartate 4-semialdehyde + Orthophosphate + NADP+ <=> 4-Phospho-L-aspartate + NADPH + H+ (R02291, EC 1.2.1.11). Catalysed by aspartate-semialdehyde dehydrogenase: asd (ECO111_4244).
(3) L-Aspartate 4-semialdehyde <=> L-Homoserine. L-Homoserine + NAD+ <=> L-Aspartate 4-semialdehyde + NADH + H+ (R01773, EC 1.1.1.3). Catalysed by bifunctional aspartokinase / homoserine dehydrogenase 1: thrA; bifunctional aspartokinase / homoserine dehydrogenase 2: metL. Alternatively: L-Homoserine + NADP+ <=> L-Aspartate 4-semialdehyde + NADPH + H+ (R01775, EC 1.1.1.3). Catalysed by bifunctional aspartokinase / homoserine dehydrogenase 1: thrA; bifunctional aspartokinase / homoserine dehydrogenase 2: metL.
(4) L-Homoserine <=> O-Succinyl-L-homoserine. Succinyl-CoA + L-Homoserine <=> CoA + O-Succinyl-L-homoserine (R01777, EC 2.3.1.46). Catalysed by homoserine O-succinyltransferase/O-acetyltransferase: metA (ECO111_4825).
(5) O-Succinyl-L-homoserine => L-Cystathionine. O-Succinyl-L-homoserine + L-Cysteine <=> L-Cystathionine + Succinate (R03260, EC 2.5.1.48). Catalysed by cystathionine gamma-synthase: metB (ECO111_4765).
(6) From the product of step 3: L-Homoserine => O-Phospho-L-homoserine. ATP + L-Homoserine <=> ADP + O-Phospho-L-homoserine (R01771, EC 2.7.1.39). Catalysed by homoserine kinase: thrB (ECO111_0003).
(7) O-Phospho-L-homoserine => L-Cystathionine. Reaction R13363. No gene is listed for this step.
(8) L-Cystathionine => L-Homocysteine. L-Cystathionine + H2O <=> L-Homocysteine + Ammonia + Pyruvate (R01286, EC 4.4.1.13). Catalysed by cysteine-S-conjugate beta-lyase: metC (ECO111_3835); cysteine-S-conjugate beta-lyase: malY (ECO111_2091), ECO111_3541.
(9) L-Homocysteine => L-Methionine. 5-Methyltetrahydrofolate + L-Homocysteine <=> Tetrahydrofolate + L-Methionine (R00946, EC 2.1.1.13). Catalysed by 5-methyltetrahydrofolate--homocysteine methyltransferase: metH (ECO111_4831). Alternatively: 5-Methyltetrahydropteroyltri-L-glutamate + L-Homocysteine <=> Tetrahydropteroyltri-L-glutamate + L-Methionine (R04405, EC 2.1.1.14). Catalysed by 5-methyltetrahydropteroyltriglutamate--homocysteine methyltransferase: metE (ECO111_4657).

Cysteine biosynthesis, serine => cysteine (module M00021, complete in this genome):
(1) L-Serine <=> O-Acetyl-L-serine. L-Serine + Acetyl-CoA <=> O-Acetyl-L-serine + CoA (R00586, EC 2.3.1.30). Catalysed by serine O-acetyltransferase: cysE (ECO111_4432).
(2) O-Acetyl-L-serine + Hydrogen sulfide => L-Cysteine. O-Acetyl-L-serine + Hydrogen sulfide <=> L-Cysteine + Acetate (R00897, EC 2.5.1.47). Catalysed by cysteine synthase: cysK (ECO111_3144).

Cysteine biosynthesis, methionine => cysteine (module M00609, partly present):
(1) L-Methionine => S-Adenosyl-L-methionine. Orthophosphate + Diphosphate + S-Adenosyl-L-methionine <=> ATP + L-Methionine + H2O (R00177, EC 2.5.1.6). Catalysed by S-adenosylmethionine synthetase: metK (ECO111_3690).
(2) S-Adenosyl-L-methionine => S-Adenosyl-L-homocysteine. Reaction R10404. No gene is listed for this step.
(3) S-Adenosyl-L-homocysteine => S-Ribosyl-L-homocysteine. S-Adenosyl-L-homocysteine + H2O <=> S-Ribosyl-L-homocysteine + Adenine (R00194, EC 3.2.2.9). Catalysed by adenosylhomocysteine nucleosidase: pfs (ECO111_0161).
(4) S-Ribosyl-L-homocysteine => L-Homocysteine. S-Ribosyl-L-homocysteine <=> (S)-4,5-Dihydroxypentane-2,3-dione + L-Homocysteine (R01291, EC 4.4.1.21). Catalysed by S-ribosylhomocysteine lyase: luxS (ECO111_3410).
(5) L-Homocysteine => L-Cystathionine. Reaction R10305. No gene is listed for this step.
(6) L-Cystathionine <=> L-Cysteine. Reaction R01001. No gene is listed for this step.

Further reactions:
  S-Adenosyl-L-methionine => S-Adenosylmethioninamine. S-Adenosyl-L-methionine + H+ <=> S-Adenosylmethioninamine + CO2 (R00178, EC 4.1.1.50). Catalysed by S-adenosylmethionine decarboxylase: speD (ECO111_0121).
  S-Adenosylmethioninamine => 5'-Methylthioadenosine. S-Adenosylmethioninamine + Putrescine <=> 5'-Methylthioadenosine + Spermidine (R01920, EC 2.5.1.16). Catalysed by spermidine synthase: speE (ECO111_0122).
  5'-Methylthioadenosine => 5-Methylthio-D-ribose. 5'-Methylthioadenosine + H2O <=> Adenine + 5-Methylthio-D-ribose (R01401, EC 3.2.2.9). Catalysed by adenosylhomocysteine nucleosidase: pfs.
  5'-Methylthioadenosine => S-Methyl-5-thio-D-ribose 1-phosphate. 5'-Methylthioadenosine + Orthophosphate <=> Adenine + S-Methyl-5-thio-D-ribose 1-phosphate (R01402, EC 2.4.2.28). Catalysed by purine-nucleoside/S-methyl-5'-thioadenosine phosphorylase / adenosine deaminase: yfiH (ECO111_3315).
  4-Methylthio-2-oxobutanoic acid => L-Methionine. 4-Methylthio-2-oxobutanoic acid + L-Glutamate <=> L-Methionine + 2-Oxoglutarate (R07396, EC 2.6.1.57). Catalysed by aromatic-amino-acid transaminase: tyrB (ECO111_4928).
  S-Adenosyl-L-methionine => S-Adenosyl-L-homocysteine. S-Adenosyl-L-methionine + DNA cytosine <=> S-Adenosyl-L-homocysteine + 5-Methylcytosine in DNA (R04858, EC 2.1.1.37). Catalysed by DNA (cytosine-5)-methyltransferase 1: ECO111_0318, dcm (ECO111_2542), ECO111_p1-094.
  L-Homoserine => O-Acetyl-L-homoserine. Acetyl-CoA + L-Homoserine <=> CoA + O-Acetyl-L-homoserine (R01776, EC 2.3.1.31). Catalysed by homoserine O-succinyltransferase/O-acetyltransferase: metA.
  O-Acetyl-L-homoserine => L-Homocysteine. O-Acetyl-L-homoserine + Thiosulfate + Thioredoxin + H+ <=> L-Homocysteine + Sulfite + Thioredoxin disulfide + Acetate (R02026). Catalysed by cystathionine gamma-synthase: metB.
  O-Acetyl-L-homoserine => L-Cystathionine. O-Acetyl-L-homoserine + L-Cysteine <=> L-Cystathionine + Acetate (R03217, EC 2.5.1.48). Catalysed by cystathionine gamma-synthase: metB.
  O-Succinyl-L-homoserine => 2-Oxobutanoate. O-Succinyl-L-homoserine + H2O <=> 2-Oxobutanoate + Succinate + Ammonia (R00999, EC 2.5.1.48). Catalysed by cystathionine gamma-synthase: metB.
  2-Oxobutanoate <=> (S)-2-Aminobutanoate. (S)-2-Aminobutanoate + 2-Oxoglutarate <=> 2-Oxobutanoate + L-Glutamate (R10991, EC 2.6.1.42). Catalysed by branched-chain amino acid aminotransferase: ilvE (ECO111_4596).
  (S)-2-Aminobutanoate => gamma-L-Glutamyl-L-2-aminobutyrate. ATP + L-Glutamate + (S)-2-Aminobutanoate <=> ADP + Orthophosphate + gamma-L-Glutamyl-L-2-aminobutyrate (R10993, EC 6.3.2.2). Catalysed by glutamate---cysteine ligase: gshA (ECO111_3411).
  gamma-L-Glutamyl-L-2-aminobutyrate => Ophthalmate. ATP + gamma-L-Glutamyl-L-2-aminobutyrate + Glycine <=> ADP + Orthophosphate + Ophthalmate (R10994, EC 6.3.2.3). Catalysed by glutathione synthase: gshB (ECO111_3695).
  O-Succinyl-L-homoserine => L-Homocysteine. O-Succinyl-L-homoserine + Hydrogen sulfide <=> L-Homocysteine + Succinate (R01288, EC 2.5.1.48). Catalysed by cystathionine gamma-synthase: metB.
  L-Cysteine <=> Pyruvate. L-Cysteine + H2O <=> Hydrogen sulfide + Pyruvate + Ammonia (R00782, EC 4.4.1.13). Catalysed by cysteine-S-conjugate beta-lyase: metC; cysteine-S-conjugate beta-lyase: malY, ECO111_3541.
  3-Sulfino-L-alanine => 3-Sulfinylpyruvate. 3-Sulfino-L-alanine + 2-Oxoglutarate <=> 3-Sulfinylpyruvate + L-Glutamate (R02619, EC 2.6.1.1). Catalysed by aspartate aminotransferase: aspC (ECO111_0996).
  Mercaptopyruvate => Pyruvate. Mercaptopyruvate + Thioredoxin <=> Hydrogen sulfide + Pyruvate + Thioredoxin disulfide (R03105, EC 2.8.1.2). Catalysed by thiosulfate/3-mercaptopyruvate sulfurtransferase: sseA (ECO111_3245).
  L-Cysteine <=> Mercaptopyruvate. L-Cysteine + 2-Oxoglutarate <=> Mercaptopyruvate + Glutamate (R00896, EC 2.6.1.1). Catalysed by aspartate aminotransferase: aspC.
  L-Cysteate <=> 3-Sulfopyruvate. L-Cysteate + 2-Oxoglutarate <=> 3-Sulfopyruvate + L-Glutamate (R02433, EC 2.6.1.1). Catalysed by aspartate aminotransferase: aspC.
  L-Cysteine <=> D-Cysteine (R00903, EC 5.1.1.10). Catalysed by amino-acid racemase: ygeA (ECO111_3569).
  D-Cysteine => Pyruvate. D-Cysteine + H2O <=> Hydrogen sulfide + Ammonia + Pyruvate (R01874, EC 4.4.1.15). Catalysed by D-cysteine desulfhydrase: dcyD (ECO111_2499).
  L-Cystine => Thiocysteine. L-Cystine + H2O <=> Pyruvate + Ammonia + Thiocysteine (R02408, EC 4.4.1.13). Catalysed by cysteine-S-conjugate beta-lyase: metC; cysteine-S-conjugate beta-lyase: malY, ECO111_3541.
  L-Serine => Dehydroalanine. L-Serine <=> Dehydroalanine + H2O (R00590, EC 4.3.1.17). Catalysed by L-serine dehydratase: sdaA (ECO111_2320), sdaB (ECO111_3522), tdcG (ECO111_3936).
  O-Phospho-L-serine <=> 3-Phosphonooxypyruvate. O-Phospho-L-serine + 2-Oxoglutarate <=> 3-Phosphonooxypyruvate + L-Glutamate (R04173, EC 2.6.1.52). Catalysed by phosphoserine aminotransferase: serC (ECO111_0975).
  3-Phosphonooxypyruvate <=> 3-Phospho-D-glycerate. 3-Phospho-D-glycerate + NAD+ <=> 3-Phosphonooxypyruvate + NADH + H+ (R01513, EC 1.1.1.95). Catalysed by D-3-phosphoglycerate dehydrogenase / 2-oxoglutarate reductase: ECO111_3539, serA (ECO111_3650).
  O-Phospho-L-serine => L-Cysteine. O-Phospho-L-serine + Hydrogen sulfide <=> L-Cysteine + Orthophosphate (R07274, EC 2.5.1.47). Catalysed by cysteine synthase: cysK.
  O-Acetyl-L-serine => S-Sulfo-L-cysteine. O-Acetyl-L-serine + Thiosulfate <=> S-Sulfo-L-cysteine + Acetate (R03132, EC 2.5.1.144). Catalysed by S-sulfo-L-cysteine synthase (O-acetyl-L-serine-dependent): cysM (ECO111_3150).
  L-Methionine S-oxide => L-Methionine. L-Methionine + Thioredoxin disulfide + H2O <=> L-Methionine S-oxide + Thioredoxin (R02025, EC 1.8.4.14). Catalysed by L-methionine (R)-S-oxide reductase: yebR (ECO111_2340).
  (2R)-3-Sulfolactate <=> 3-Sulfopyruvate. (2R)-3-Sulfolactate + NAD+ <=> 3-Sulfopyruvate + NADH + H+ (R07136, EC 1.1.1.37). Catalysed by malate dehydrogenase: mdh (ECO111_4056).

Compounds on the reference map, across all species:
S-Adenosyl-L-methionine; S-Adenosyl-L-homocysteine; Pyruvate; L-Alanine; L-Aspartate; Glutathione; Sulfate; L-Serine; L-Methionine; Sulfite; L-Cysteine; 2-Oxobutanoate; L-Homocysteine; 5'-Methylthioadenosine; 3-Phospho-D-glycerate; L-Homoserine; Hydrogen sulfide; Methanethiol; L-Aspartate 4-semialdehyde; L-Cystine; L-Cysteate; 3-Sulfino-L-alanine; D-Cysteine; Mercaptopyruvate; O-Acetyl-L-serine; O-Phospho-L-serine; O-Acetyl-L-homoserine; O-Phospho-L-homoserine; O-Succinyl-L-homoserine; S-Adenosylmethioninamine; 4-Methylthio-2-oxobutanoic acid; 1-Aminocyclopropane-1-carboxylate; L-Homocystine; Thiocysteine; Dehydroalanine; L-Cystathionine; (S)-2-Aminobutanoate; L-Methionine S-oxide; 4-Phospho-L-aspartate; 5-Methylthio-D-ribose; N-Formylmethionine; 3-Phosphonooxypyruvate; S-Inosyl-L-homocysteine; S-Ribosyl-L-homocysteine; S-Methyl-5-thio-D-ribose 1-phosphate; S-Methyl-5-thio-D-ribulose 1-phosphate; Nicotianamine; Aminoacyl-L-methionine; S-Glutathionyl-L-cysteine; 3-Sulfinylpyruvate; 3-Sulfopyruvate; 3-Mercaptolactate; S-Sulfo-L-cysteine; Ethylene; 3-(Methylthio)propanoate; Sulfur dioxide; 1-Deoxy-D-xylulose 5-phosphate; HSO3-; (S)-3-Sulfolactate; (2R)-3-Sulfolactate; 1,2-Dihydroxy-5-(methylthio)pent-1-en-3-one; 2,3-Diketo-5-methylthiopentyl-1-phosphate; 2-Hydroxy-3-keto-5-methylthiopentenyl-1-phosphate; N-Acyl-L-homoserine lactone; 5'-S-Methyl-5'-thioinosine; gamma-L-Glutamyl-L-2-aminobutyrate; Ophthalmate; S-Methyl-1-thio-D-xylulose 5-phosphate

Modules complete in this genome:
  Cysteine biosynthesis, serine => cysteine (M00021)
  Methionine biosynthesis, aspartate => homoserine => methionine (M00017)

Related pathways:
  Glycolysis / Gluconeogenesis; Alanine, aspartate and glutamate metabolism; Glycine, serine and threonine metabolism; Valine, leucine and isoleucine biosynthesis; Taurine and hypotaurine metabolism; Glutathione metabolism; Pyruvate metabolism; Propanoate metabolism; Pantothenate and CoA biosynthesis; Terpenoid backbone biosynthesis; Sulfur metabolism
